One subsystem of 525284.18 (emmamglass/PATHGENN), a genome-scale metabolic model of Gardnerella vaginalis ATCC 14019: 14 reactions and 10 genes.
The model file names no subsystems; reactions are grouped by the subsystem or pathway that their identifiers have in BiGG, VMH, KEGG or MetaCyc, so a group may be only a fragment of its pathway.
Identifiers like lpil:LIP_0154 are KEGG genes, often of other species, which seem to stand in for this genome's matching genes.

- 5-Formyltetrahydrofolate + ATP => 5-10-Methenyltetrahydrofolate + ADP + Phosphate in the cytosol. 5-Formyltetrahydrofolate Cyclo-Ligase (EC 6.3.3.2), encoded by lpil:LIP_0154.
- 2 H+ + Tetrahydrofolate + N-Formyl-GAR <=> GAR + H2O + 5-10-Methenyltetrahydrofolate in the cytosol. N2-Formyl-N1-(5-phospho-D-ribosyl)glycinamide formyltransferase (EC 2.1.2.2), encoded by gvg:HMPREF0421_20872.
- H+ + 10-Formyltetrahydrofolate <=> H2O + 5-10-Methenyltetrahydrofolate in the cytosol. Methenyltetrahydrofolate Cyclohydrolase (EC 3.5.4.9), encoded by gvg:HMPREF0421_20985.
- NADPH + 5-10-Methenyltetrahydrofolate <=> NADP + 5-10-Methylenetetrahydrofolate in the cytosol. Methylenetetrahydrofolate Dehydrogenase (Nadp+) (EC 1.5.1.5), encoded by gvg:HMPREF0421_20985.
- 5-10-Methylenetetrahydrofolate + NADH + H+ <=> NAD + 5-Methyltetrahydrofolate in the cytosol. 5-Methyltetrahydrofolate:Nad+ Oxidoreductase (EC 1.5.1.20), encoded by gvh:HMPREF9231_0818 or gvg:HMPREF0421_20745.
- NADPH + H+ + 5-10-Methylenetetrahydrofolate <=> NADP + 5-Methyltetrahydrofolate in the cytosol. 5,10-methylenetetrahydrofolate reductase (FADH)-(NADP) (EC 1.5.1.20), encoded by gvh:HMPREF9231_0818 or gvg:HMPREF0421_20745.
- 10-Formyltetrahydrofolate + L-Methionyl-tRNA <=> Tetrahydrofolate + N-Formylmethionyl-tRNA + H+ in the cytosol. 10-Formyltetrahydrofolate:L-methionyl-tRNA N-formyltransferase (EC 2.1.2.9), encoded by gvg:HMPREF0421_20794 or tmr:Tmar_0918 or thep:DYI95_004580.
- ATP + Formate + Tetrahydrofolate <=> ADP + Phosphate + 10-Formyltetrahydrofolate in the cytosol. Formate--Tetrahydrofolate Ligase (EC 6.3.4.3), encoded by gvg:HMPREF0421_20275.
- Folate + 2 NADPH + 2 H+ <=> 2 NADP + Tetrahydrofolate in the cytosol. 5,6,7,8-Tetrahydrofolate:Nadp+ Oxidoreductase (EC 1.5.1.3), encoded by gvg:HMPREF0421_20548.
- NADP + Tetrahydrofolate <=> NADPH + H+ + Dihydrofolate in the cytosol. 5,6,7,8-tetrahydrofolate:NADP+ oxidoreductase (EC 1.5.1.3), encoded by gvg:HMPREF0421_20548.
- Dihydrofolate + NAD <=> NADH + H+ + Folate in the cytosol. Dihydrofolate:NAD+ oxidoreductase (EC 1.5.1.3), encoded by gvg:HMPREF0421_20548.
- 2 NAD + Tetrahydrofolate <=> 2 NADH + 2 H+ + Folate in the cytosol. 5,6,7,8-Tetrahydrofolate:NAD+ oxidoreductase (EC 1.5.1.3), encoded by gvg:HMPREF0421_20548.
- NADP + Dihydrofolate <=> NADPH + H+ + Folate in the cytosol. Dihydrofolate:NADP+ oxidoreductase (EC 1.5.1.3), encoded by gvg:HMPREF0421_20548.
- NADH + H+ + Dihydrofolate <=> NAD + Tetrahydrofolate in the cytosol. 5,6,7,8-Tetrahydrofolate:NAD+ oxidoreductase (EC 1.5.1.3), encoded by gvg:HMPREF0421_20548.

Subsystem: One carbon pool by folate